# Bacterial chemotaxis - Paenarthrobacter sp. NyZ202
KEGG pathway pany02030
Organism: Paenarthrobacter sp. NyZ202 (Prokaryotes > Bacteria > Actinomycetota > Paenarthrobacter)
The steps and any description are KEGG's general ones. This genome's genes are matched to them by orthology.
Only part of this genome's gene assignments is listed here.
Class: Cellular Processes > Cell motility

[Genes]
  fliG (ACPFL9_04755): flagellar motor switch protein FliG [K02410]
